AGORA2 Burkholderia cenocepacia H111: Phenylalanine metabolism
Organism: Burkholderia cenocepacia H111
25 reactions and 69 genes.

reaction | equation | compartment | EC | gene rule | PMID
L-Arogenate hydro-lyase | L-Arogenate + H+ -> CO2 + H2O + L-phenylalanine | cytosol | 4.2.1.51 | 1055524.3.3127_14.peg | -
L-Phenylalanine,tetrahydrobiopterin:oxygen oxidoreductase | O2 + L-phenylalanine + 5,6,7,8-tetrahydrobiopterin -> 6,7-dihydrobiopterin + H2O + L-tyrosine | cytosol | 1.14.16.1 | I35_RS00055 | -
Phenylalanine Transaminase | 2-Oxoglutarate + L-phenylalanine <-> L-glutamate + keto-phenylpyruvate | cytosol | 2.6.1.1, 2.6.1.42, 2.6.1.5, 2.6.1.57, 2.6.1.58, 2.6.1.9 | 1055524.3.1150_21.peg or 1055524.3.1173_21.peg or 1055524.3.1283_21.peg or 1055524.3.1422_21.peg or 1055524.3.1468_21.peg or 1055524.3.1709_21.peg or 1055524.3.2302_21.peg or 1055524.3.3115_21.peg or 1055524.3.3650_21.peg or 1055524.3.3935_16_21.peg or 1055524.3.3935_16_21.peg or 1055524.3.406_20.peg or 1055524.3.4236_21.peg or 1055524.3.4367_21.peg or 1055524.3.6246_21.peg or 1055524.3.6290_21.peg or 1055524.3.6707_21.peg or 1055524.3.7019_21.peg or 1055524.3.7109_20.peg or 1055524.3.745_21.peg or 1055524.3.812_21.peg or 1055524.3.849_21.peg | -
Phenylpyruvate:Oxygen Oxidoreductase (Hydroxylating, Decarboxylating) | O2 + keto-phenylpyruvate -> 2-Hydroxyphenylacetate + CO2 | cytosol | 1.13.11.27 | (WP_006494868.1 or I35_RS23315 or I35_RS01000 or I35_RS28430 or WP_006494270.1 or WP_006497422.1 or WP_006494863.1) or (I35_RS01000 or WP_006494868.1 or I35_RS23315 or WP_006494863.1 or I35_RS28430 or WP_006494270.1 or WP_006497422.1) | -
L-Phenylalanine, Tetrahydrobiopterin:Oxygen Oxidoreductase (4-Hydroxylating) | O2 + L-phenylalanine + 5,6,7,8-tetrahydrobiopterin -> 4a-hydroxytetrahydrobiopterin + L-tyrosine | cytosol | - | I35_RS00055 | -
L-Phenylalanine Carboxy-Lyase | H+ + L-phenylalanine -> CO2 + 2-phenylethanamine | cytosol | 4.1.1.28, 4.1.1.53 | I35_RS17790 or (I35_RS12475 or ppc [WP_006491191.1]) | -
L-Phenylalanine ammonia-lyase | L-phenylalanine <-> trans-Cinnamate + Ammonium | cytosol | - | WP_006497795.1 or I35_RS30580 or I35_RS10880 | -
3-deoxy-D-arabino-heptulosonate 7-phosphate synthetase | D-Erythrose 4-phosphate + H2O + Phosphoenolpyruvate -> 2-Dehydro-3-deoxy-D-arabino-heptonate 7-phosphate + phosphate | cytosol | 4.1.2.15 | unknown gene and (I35_RS29640 or I35_RS03040) and unknown gene | -
3-dehydroquinate synthase | 2-Dehydro-3-deoxy-D-arabino-heptonate 7-phosphate -> 3-Dehydroquinate + phosphate | cytosol | 4.2.3.4 | I35_RS01410 or WP_006494445.1 | -
3-dehydroquinate dehydratase, irreversible | 3-Dehydroquinate -> 3-Dehydroshikimate + H2O | cytosol | 4.2.1.10 | (I35_RS02380 or I35_RS28425) or (aroQ [WP_006489476.1] or WP_011350880.1) | -
shikimate dehydrogenase | 3-Dehydroshikimate + H+ + NADPH <-> NADP+ + Shikimate | cytosol | 1.1.1.25 | (I35_RS02410 or I35_RS31910) or I35_RS28420 or (WP_006496745.1 or aroE [WP_006498140.1] or WL90_RS33170 [WP_006489465.1]) | -
shikimate kinase | ATP + Shikimate -> ADP + H+ + Shikimate 5-phosphate | cytosol | 2.7.1.71 | 1055524.3.443_1.peg | -
3-phosphoshikimate 1-carboxyvinyltransferase | Phosphoenolpyruvate + Shikimate 5-phosphate <-> 5-O-(1-Carboxyvinyl)-3-phosphoshikimate + phosphate | cytosol | 2.5.1.19 | 1055524.3.3551_23_6.peg or 1055524.3.3552_23_6.peg | -
chorismate synthase | 5-O-(1-Carboxyvinyl)-3-phosphoshikimate -> chorismate + phosphate | cytosol | 4.2.3.5 | 1055524.3.5417_9.peg | -
chorismate mutase | chorismate -> Prephenate | cytosol | 5.4.99.5 | 1055524.3.3553_10_13.peg | -
L-arogenate:2-oxoglutarate aminotransferase | L-Arogenate + Oxaloacetate <-> L-aspartate + Prephenate | cytosol | 2.6.1.57 | 1055524.3.1150_21.peg or 1055524.3.1173_21.peg or 1055524.3.1283_21.peg or 1055524.3.1422_21.peg or 1055524.3.1468_21.peg or 1055524.3.1709_21.peg or 1055524.3.2302_21.peg or 1055524.3.3115_21.peg or 1055524.3.3650_21.peg or 1055524.3.3935_16_21.peg or 1055524.3.3935_16_21.peg or 1055524.3.406_20.peg or 1055524.3.4236_21.peg or 1055524.3.4367_21.peg or 1055524.3.6246_21.peg or 1055524.3.6290_21.peg or 1055524.3.6707_21.peg or 1055524.3.7019_21.peg or 1055524.3.7109_20.peg or 1055524.3.745_21.peg or 1055524.3.812_21.peg or 1055524.3.849_21.peg | -
prephenate dehydratase | H+ + Prephenate -> CO2 + H2O + keto-phenylpyruvate | cytosol | 4.2.1.51 | 1055524.3.3127_14.peg or 1055524.3.3553_10_13.peg | -
3,4-dihydroxy-L-phenylalanine:oxygen oxidoreductase (deaminating) | 2 L-dopa <-> 2 3-(4-hydroxyphenyl)pyruvate + 2 Ammonium | cytosol | - | WP_006497448.1 | -
2-hydroxy-6-ketonona-2,4-dienedioic acid hydrolase | H2O + 2-Hydroxy-6-oxonona-2,4-diene-1,9-dioate -> H+ + 2-Oxopent-4-enoate + Succinate | cytosol | 3.7.1.- | I35_RS08105 or I35_RS08190 | -
2-oxopent-4-enoate hydratase | H2O + 2-Oxopent-4-enoate -> 4-Hydroxy-2-oxopentanoate | cytosol | 4.2.1.80 | WP_043206110.1 or I35_RS33420 or WP_043205936.1 or I35_RS26470 | -
4-hydroxy-2-oxopentanoate aldolase | 4-Hydroxy-2-oxopentanoate -> Acetaldehyde + Pyruvate | cytosol | 4.1.3.39 | (WP_006498893.1 or dmpG [WP_006483010.1] or I35_RS26455 or I35_RS23810) or (dmpG [WP_006483010.1] or WP_006498893.1 or I35_RS23810 or I35_RS26455) | -
2-hydroxy-6-ketononotrienedioate hydrolase | H2O + 2-hydroxy-6-ketononatrienedioate -> Fumarate + H+ + 2-Oxopent-4-enoate | cytosol | 3.7.1.14 | I35_RS08190 or I35_RS08105 | -
Phenolic phosphate Hydrolase | CO2 + H2O + Phenylphosphate <-> 4-hydroxybenzoate + 2 H+ + phosphate | cytosol | - | WP_006483237.1 | -
Phenylacetaldehyde:NAD+ Oxidoreductase Phenylalanine Metabolism Styrene Degradation | H2O + NAD+ + phenylacetaldehyde -> 2 H+ + NADH + phenylacetate | cytosol | 1.2.1.5 | I35_RS25475 | -
Phenylacetate Coenzyme A Ligase | ATP + CoA + phenylacetate -> AMP + phenylacetyl-CoA(4-) + Diphosphate | cytosol | 6.2.1.30 | I35_RS02025 | -

Genes: 1055524.3.3127_14.peg, 1055524.3.3553_10_13.peg, 1055524.3.5417_9.peg, I35_RS29640, I35_RS03040, WP_006497448.1, I35_RS01410, WP_006494445.1, I35_RS02380, I35_RS28425, aroQ, WP_011350880.1, I35_RS08105, I35_RS08190, WP_006498893.1, dmpG, I35_RS26455, I35_RS23810, 1055524.3.1150_21.peg, 1055524.3.1173_21.peg, 1055524.3.1283_21.peg, 1055524.3.1422_21.peg, 1055524.3.1468_21.peg, 1055524.3.1709_21.peg, 1055524.3.2302_21.peg, 1055524.3.3115_21.peg, 1055524.3.3650_21.peg, 1055524.3.3935_16_21.peg, 1055524.3.406_20.peg, 1055524.3.4236_21.peg, 1055524.3.4367_21.peg, 1055524.3.6246_21.peg, 1055524.3.6290_21.peg, 1055524.3.6707_21.peg, 1055524.3.7019_21.peg, 1055524.3.7109_20.peg, 1055524.3.745_21.peg, 1055524.3.812_21.peg, 1055524.3.849_21.peg, WP_043206110.1, I35_RS33420, WP_043205936.1, I35_RS26470, I35_RS02025, I35_RS00055, WP_006483237.1, I35_RS17790, I35_RS12475, ppc, WP_006494868.1, I35_RS23315, I35_RS01000, I35_RS28430, WP_006494270.1, WP_006497422.1, WP_006494863.1, 1055524.3.3551_23_6.peg, 1055524.3.3552_23_6.peg, WP_006497795.1, I35_RS30580, I35_RS10880, I35_RS02410, I35_RS31910, I35_RS28420, WP_006496745.1, aroE, WL90_RS33170, 1055524.3.443_1.peg, I35_RS25475